One subsystem of GCA_010120595.1 (dienerlab/2026_strain_course), a genome-scale metabolic model of an organism or community that the file does not name: 5 reactions and 2 genes.

reaction | equation | compartment | EC | gene rule | PMID
alpha-D-Glucose 1-phosphate 1,6-phosphomutase | Glucose-1-phosphate ⇌ D-glucose-6-phosphate | cytosol | 5.4.2.2 | CP038020_1_1358 | -
D-Ribose 1,5-phosphomutase | Ribose 1-phosphate ⇌ ribose-5-phosphate | cytosol | 5.4.2.7 | CP038020_1_1358 or CP038020_1_1655 | -
alpha-D-Hexose 1-phosphate 1,6-phosphomutase | alpha-D-Hexose 1-phosphate ⇌ alpha-D-Hexose 6-phosphate | cytosol | 5.4.2.2 | CP038020_1_1358 | -
alpha-D-glucose 1,6-phosphomutase | Glucose-1-phosphate ⇌ beta-D-Glucose 6-phosphate | cytosol | 5.4.2.2 | CP038020_1_1358 | -
D-Ribose 1,5-phosphomutase | Ribose 1-phosphate ⇌ alpha-D-Ribose 5-phosphate | cytosol | 5.4.2.7 | CP038020_1_1358 or CP038020_1_1655 | -

Subsystem: glycogen biosynthesis I (from ADP-D-Glucose)